EMBL GEMs Serratia fonticola DSM 4576: Phenylalanine metabolism
Organism: Serratia fonticola DSM 4576
3 reactions and 6 genes.
The model file names no subsystems; reactions are grouped by the subsystem or pathway that their identifiers have in BiGG, VMH, KEGG or MetaCyc, so a group may be only a fragment of its pathway.

1. Phenylacetyl-CoA oxygenase/reductase (PHACOAOR)
   H2 + O2 + Phenylacetyl-CoA → 1,2-Dihydroxy-1,2-dihydrophenylacetyl-CoA  (cytosol)
   Genes: paaB [WP_021180891_1] and paaC [WP_024485586_1] and paaD [WP_024485587_1] and paaE [WP_024485588_1] and WP_071784986.1

2. L-Phenylalanine carboxy-lyase (PHYCBOXL), EC 4.1.1.53
   H+ + L-Phenylalanine → CO2 + Phenethylamine  (cytosol)

3. Phenethylamine oxidase (PEAMNO), EC 1.4.3.6
   H2O + O2 + Phenethylamine → Hydrogen peroxide + Ammonium + Phenylacetaldehyde  (cytosol)
   Genes: tynA [WP_046808468_1]

Genes: tynA, paaB, paaC, paaD, paaE, WP_071784986.1